GCA_014931415.1 (dienerlab/2026_strain_course): formaldehyde assimilation II (assimilatory RuMP Cycle)
Organism: an organism or community that the file does not name
34 reactions and 6 genes.

reaction | equation | compartment | EC | gene rule | PMID
rxn01870_c0: D-Fructose 1-phosphate D-glyceraldehyde-3-phosphate-lyase | D-fructose-1-phosphate <-> Glycerone-phosphate + D-Glyceraldehyde | cytosol | 4.1.2.13 | CP063121_1_741 | -
rxn00786_c0: D-fructose-1,6-bisphosphate D-glyceraldehyde-3-phosphate-lyase (glycerone-phosphate-forming) | D-fructose-1,6-bisphosphate <-> Glycerone-phosphate + Glyceraldehyde3-phosphate | cytosol | 4.1.2.13 | CP063121_1_741 | -
rxn01334_c0: Sedoheptulose 1,7-bisphosphate D-glyceraldehyde-3-phosphate-lyase | Sedoheptulose 1,7-bisphosphate <-> Glycerone-phosphate + D-Erythrose4-phosphate | cytosol | 4.1.2.13 | CP063121_1_741 | -
rxn15116_c0: beta-D-fructose-1,6-bisphosphate D-glyceraldehyde-3-phosphate-lyase (glycerone-phosphate-forming) | 1,6-di-O-phosphonato-beta-D-fructofuranose <-> Glycerone-phosphate + Glyceraldehyde3-phosphate | cytosol | 4.1.2.13 | CP063121_1_741 | -
rxn00785_c0: D-Fructose 6-phosphate:D-glyceraldehyde-3-phosphate glycolaldehyde transferase | D-fructose-6-phosphate + Glyceraldehyde3-phosphate <-> D-Xylulose5-phosphate + D-Erythrose4-phosphate | cytosol | 2.2.1.1 | CP063121_1_136 | -
rxn01116_c0: D-Ribulose-5-phosphate 3-epimerase | D-Ribulose5-phosphate <-> D-Xylulose5-phosphate | cytosol | 5.1.3.1 | CP063121_1_651 | -
rxn01200_c0: Sedoheptulose-7-phosphate:D-glyceraldehyde-3-phosphate glycolaldehyde transferase | Glyceraldehyde3-phosphate + Sedoheptulose7-phosphate <-> ribose-5-phosphate + D-Xylulose5-phosphate | cytosol | 2.2.1.1 | CP063121_1_136 | -
rxn00777_c0: D-ribose-5-phosphate aldose-ketose-isomerase | ribose-5-phosphate <-> D-Ribulose5-phosphate | cytosol | 5.3.1.6 | CP063121_1_466 | -
rxn15114_c0: D-ribose-5-phosphate aldose-ketose-isomerase | alpha-D-Ribose 5-phosphate <-> D-Ribulose5-phosphate | cytosol | 5.3.1.6 | CP063121_1_466 | -
rxn04443_c0: sedoheptulose-7-phosphate:D-glyceraldehyde-3-phosphate glycolaldehydetransferase | ribose-5-phosphate + Aminofructose 6-phosphate <-> Sedoheptulose7-phosphate + Iminoerythrose 4-phosphate | cytosol | 2.2.1.1 | CP063121_1_136 | -
rxn01333_c0: sedoheptulose-7-phosphate:D-glyceraldehyde-3-phosphate glyceronetransferase | Glyceraldehyde3-phosphate + Sedoheptulose7-phosphate <-> D-fructose-6-phosphate + D-Erythrose4-phosphate | cytosol | 2.2.1.2 | CP063121_1_717 | -
rxn00545_c0: ATP:D-fructose-6-phosphate 1-phosphotransferase | ATP + D-fructose-6-phosphate -> H+ + ADP + D-fructose-1,6-bisphosphate | cytosol | 2.7.1.11 | CP063121_1_870 | -
rxn00554_c0: CTP:D-fructose-6-phosphate 1-phosphotransferase | CTP + D-fructose-6-phosphate -> H+ + CDP + D-fructose-1,6-bisphosphate | cytosol | 2.7.1.11 | CP063121_1_870 | -
rxn00556_c0: UTP:D-fructose-6-phosphate 1-phosphotransferase | UTP + D-fructose-6-phosphate -> H+ + UDP + D-fructose-1,6-bisphosphate | cytosol | 2.7.1.11 | CP063121_1_870 | -
rxn00557_c0: ITP:D-fructose-6-phosphate 1-phosphotransferase | ITP + D-fructose-6-phosphate -> H+ + IDP + D-fructose-1,6-bisphosphate | cytosol | 2.7.1.11 | CP063121_1_870 | -
rxn15271_c0: beta-D-Fructose 6-phosphate:D-glyceraldehyde-3-phosphate glycolaldehyde transferase | Glyceraldehyde3-phosphate + 6-O-phosphonato-beta-D-fructofuranose <-> D-Xylulose5-phosphate + D-Erythrose4-phosphate | cytosol | 2.2.1.1 | CP063121_1_136 | -
rxn04676_c0: D-xylulose-5-phosphate:thiamin diphosphate glycolaldehydetransferase | TPP + D-Xylulose5-phosphate <-> Glyceraldehyde3-phosphate + 2-(1,2-Dihydroxyethyl)-TPP | cytosol | 2.2.1.1 | CP063121_1_136 | -
rxn15228_c0: Sedoheptulose-7-phosphate:D-glyceraldehyde-3-phosphate glycolaldehyde transferase | Glyceraldehyde3-phosphate + Sedoheptulose7-phosphate <-> D-Xylulose5-phosphate + alpha-D-Ribose 5-phosphate | cytosol | 2.2.1.1 | CP063121_1_136 | -
rxn15630_c0: sedoheptulose-7-phosphate:D-glyceraldehyde-3-phosphate glycolaldehydetransferase | Aminofructose 6-phosphate + alpha-D-Ribose 5-phosphate <-> Sedoheptulose7-phosphate + Iminoerythrose 4-phosphate | cytosol | 2.2.1.1 | CP063121_1_136 | -
rxn01343_c0: ATP:Sedoheptulose 7-phosphate 1-phosphotransferase | ATP + Sedoheptulose7-phosphate -> H+ + ADP + Sedoheptulose 1,7-bisphosphate | cytosol | 2.7.1.11 | CP063121_1_870 | -
rxn01346_c0: CTP:Sedoheptulose 7-phosphate 1-phosphotransferase | CTP + Sedoheptulose7-phosphate -> H+ + CDP + Sedoheptulose 1,7-bisphosphate | cytosol | 2.7.1.11 | CP063121_1_870 | -
rxn01347_c0: UTP:Sedoheptulose 7-phosphate 1-phosphotransferase | UTP + Sedoheptulose7-phosphate -> H+ + UDP + Sedoheptulose 1,7-bisphosphate | cytosol | 2.7.1.11 | CP063121_1_870 | -
rxn01348_c0: ITP:Sedoheptulose 7-phosphate 1-phosphotransferase | ITP + Sedoheptulose7-phosphate -> H+ + IDP + Sedoheptulose 1,7-bisphosphate | cytosol | 2.7.1.11 | CP063121_1_870 | -
rxn04678_c0: D-Sedoheptulose-7-phosphate:thiamin diphosphate glycolaldehydetransferase | TPP + Sedoheptulose7-phosphate <-> ribose-5-phosphate + 2-(1,2-Dihydroxyethyl)-TPP | cytosol | 2.2.1.1 | CP063121_1_136 | -
rxn15640_c0: D-Sedoheptulose-7-phosphate:thiamin diphosphate glycolaldehydetransferase | TPP + Sedoheptulose7-phosphate <-> 2-(1,2-Dihydroxyethyl)-TPP + alpha-D-Ribose 5-phosphate | cytosol | 2.2.1.1 | CP063121_1_136 | -
rxn02314_c0: ATP:D-tagatose-6-phosphate 1-phosphotransferase | ATP + D-Tagatose 6-phosphate -> H+ + ADP + D-Tagatose 1,6-biphosphate | cytosol | 2.7.1.11 | CP063121_1_870 | -
rxn02315_c0: CTP:D-Tagatose 6-phosphate 1-phosphotransferase | CTP + D-Tagatose 6-phosphate -> H+ + CDP + D-Tagatose 1,6-biphosphate | cytosol | 2.7.1.11 | CP063121_1_870 | -
rxn02316_c0: UTP:D-Tagatose 6-phosphate 1-phosphotransferase | UTP + D-Tagatose 6-phosphate -> H+ + UDP + D-Tagatose 1,6-biphosphate | cytosol | 2.7.1.11 | CP063121_1_870 | -
rxn02317_c0: ITP:D-Tagatose 6-phosphate 1-phosphotransferase | ITP + D-Tagatose 6-phosphate -> H+ + IDP + D-Tagatose 1,6-biphosphate | cytosol | 2.7.1.11 | CP063121_1_870 | -
rxn15063_c0: CTP:D-fructose-6-phosphate 1-phosphotransferase | CTP + 6-O-phosphonato-beta-D-fructofuranose -> H+ + CDP + 1,6-di-O-phosphonato-beta-D-fructofuranose | cytosol | 2.7.1.11 | CP063121_1_870 | -
rxn15065_c0: UTP:D-fructose-6-phosphate 1-phosphotransferase | UTP + 6-O-phosphonato-beta-D-fructofuranose -> H+ + UDP + 1,6-di-O-phosphonato-beta-D-fructofuranose | cytosol | 2.7.1.11 | CP063121_1_870 | -
rxn15066_c0: ITP:D-fructose-6-phosphate 1-phosphotransferase | ITP + 6-O-phosphonato-beta-D-fructofuranose -> H+ + IDP + 1,6-di-O-phosphonato-beta-D-fructofuranose | cytosol | 2.7.1.11 | CP063121_1_870 | -
rxn15493_c0: ATP:D-fructose-6-phosphate 1-phosphotransferase | ATP + 6-O-phosphonato-beta-D-fructofuranose -> H+ + ADP + 1,6-di-O-phosphonato-beta-D-fructofuranose | cytosol | 2.7.1.11 | CP063121_1_870 | -
rxn33862_c0: Ribulose Phosphate 3 Epimerase | L-ribulose-5-phosphate <-> L-Xylulose 5-phosphate | cytosol | 5.1.3.1 | CP063121_1_651 | -

Genes: CP063121_1_870, CP063121_1_466, CP063121_1_136, CP063121_1_741, CP063121_1_651, CP063121_1_717